Organism: Saccharomyces cerevisiae
Category: Metabolite Pathway / Metabolic

Description
The biosynthesis of cardiolipin (CL) begins in the endoplasmic reticulum. Glycerone phosphate interacts with an NADPH resulting in the release of NADP and glycerol 3-phosphate. Glycerol 3-phosphate reacts with glycerol-3-phosphate O-acyltransferase resulting in the release of 1-acyl-sn-glycerol 3-phosphate (lysophosphatidic acid or LysoPA). The resulting compound reacts with an acyl-CoA via lysophosphatidate acyltransferase, resulting in the release of a phosphatidic acid (PA or 1,2-diacyl-sn-glycerol 3-phosphate). Phosphatidic acid is transported to the mitochondrial outer membrane. Once in, it gets transported into the mitochondrial inner membrane. The phosphatidic acid reacts with cytidine triphosphate through a phosphatidate cytidyltransferase resulting in the release of a CDP-diacylglycerol (CDP-DG). The resulting compound reacts with a glycerol 3-phosphate through a CDP-diacylglycerol-glycerol-3-phosphate 3-phosphatidyltransferase resulting in the release of cytidine monophosphate and phosphatidylglycerophosphate (PGP). PGP reacts with phosphatidylglycerophosphatase GEP4 resulting in the release of phosphatidylglycerol (PG). PG reacts with a CDP-DG through a cardiolipin synthase resulting in the release of CL and cytidine monophosphate. Cardiolipin remodelling begins with the removal of an acyl chain to form 1-monolysocardiolipin (1-MLCL) via the lipase Cld1p. This is followed by the enzyme Taz1p transferring an acyl chain from a phospholipid (e.g. phosphatidylcholine) to reform cardiolipin.

Proteins
Glycerol-3-phosphate O-acyltransferase 2 (GPT2, P36148); Glycerol-3-phosphate O-acyltransferase 1 (SCT1, P32784); acyl-CoA:lyso-phospholipid acyltransferase (ALE1, Q08548); Probable 1-acyl-sn-glycerol-3-phosphate acyltransferase (SLC1, P33333); Lipase 4 (TGL4, P36165); Lysophosphatidic acid:oleoyl-CoA acyltransferase 1 (LOA1, Q06508); Lipase 5 (TGL5, Q12043); CDP-diacylglycerol--glycerol-3-phosphate 3-phosphatidyltransferase (PGS1, P25578); Phosphatidate cytidylyltransferase, mitochondrial (TAM41, P53230); Phosphatidylglycerophosphatase GEP4, mitochondrial (GEP4, P38812); Protein UPS1, mitochondrial (UPS1, Q05776); Mitochondrial distribution and morphology protein 34 (MDM34, P53083); Phosphatidate cytidylyltransferase (CDS1, P38221); Mitochondrial distribution and morphology protein 35 (MDM35, O60200); Maintenance of mitochondrial morphology protein 1 (MMM1, P41800); Mitochondrial distribution and morphology protein 10 (MDM10, P18409); Mitochondrial distribution and morphology protein 12 (MDM12, Q92328); Cardiolipin synthase (CMP-forming) (CRD1, Q07560); lipase Cldp1 (CENPK1137D_3078, N1P9W4); transacylase Taz1p (CENPK1137D_1833, N1NWI7)

Metabolites
(2E)-Hexadecenoyl-CoA; 1-MLCL(0:0/10:0/16:1(9Z)/18:1(9Z)); 1-palmitoylglycerol 3-phosphate; 2-MLCL(10:0/16:1(9Z)/18:1(9Z)/0:0); CDP-DG(10:0/16:1(9Z)); CDP-DG(18:1(9Z)/26:1(9Z)); CL(10:0/16:1(9Z)/18:1(9Z)/26:1(9Z)); Coenzyme A; Cytidine monophosphate; Cytidine triphosphate; Glycerol 3-phosphate; Glycerone phosphate; Hydrogen Ion; NADP; NADPH; PA(10:0/16:1(9Z)); PG(16:0/16:0); PGP(16:0/16:0); Palmityl-CoA; Phosphate; Pyrophosphate; Water

Steps
1. Hydrogen Ion + Glycerone phosphate + NADPH => NADP + Glycerol 3-phosphate
2. (2E)-Hexadecenoyl-CoA + Glycerol 3-phosphate => Coenzyme A + 1-palmitoylglycerol 3-phosphate; catalysed by Glycerol-3-phosphate O-acyltransferase (GPT2, SCT1)
3. Palmityl-CoA + 1-palmitoylglycerol 3-phosphate => Coenzyme A + PA(10:0/16:1(9Z)); catalysed by oleoyl-CoA: lysophosphatidate acyltransferase (LOA1, ALE1, TGL4, SLC1, TGL5)
4. Transport: PA(10:0/16:1(9Z)) [Mitochondrial Outer Membrane] => PA(10:0/16:1(9Z)) [Inner Membrane]; transporter: Ups1/Mdm35p heterodimer (UPS1, MDM35)
5. Transport: PA(10:0/16:1(9Z)) [Endoplasmic Reticulum] => PA(10:0/16:1(9Z)) [Mitochondrial Outer Membrane]; transporter: ERMES COMPLEX (MMM1, MDM12, MDM10, MDM34)
6. PA(10:0/16:1(9Z)) + Cytidine triphosphate + Hydrogen Ion => CDP-DG(10:0/16:1(9Z)) + Pyrophosphate; catalysed by Phosphatidate cytidylyltransferase (CDS1, TAM41); EC 2.7.7.41
7. CDP-DG(10:0/16:1(9Z)) + Glycerol 3-phosphate => Cytidine monophosphate + PGP(16:0/16:0) + Hydrogen Ion; catalysed by CDP-diacylglycerol--glycerol-3-phosphate 3-phosphatidyltransferase (PGS1); EC 2.7.8.5
8. Water + PGP(16:0/16:0) => PG(16:0/16:0) + Phosphate; catalysed by Phosphatidylglycerophosphatase GEP4, mitochondrial (GEP4); EC 3.1.3.27
9. CDP-DG(18:1(9Z)/26:1(9Z)) + PG(16:0/16:0) => Cytidine monophosphate + CL(10:0/16:1(9Z)/18:1(9Z)/26:1(9Z)) + Hydrogen Ion; catalysed by Cardiolipin synthase (CMP-forming) (CRD1); EC 2.7.8.41
10. CL(10:0/16:1(9Z)/18:1(9Z)/26:1(9Z)) => CL(10:0/16:1(9Z)/18:1(9Z)/26:1(9Z)) (the change is not specified)
11. CL(10:0/16:1(9Z)/18:1(9Z)/26:1(9Z)) => 1-MLCL(0:0/10:0/16:1(9Z)/18:1(9Z)); catalysed by lipase Cldp1 (CENPK1137D_3078)
12. 1-MLCL(0:0/10:0/16:1(9Z)/18:1(9Z)) => 2-MLCL(10:0/16:1(9Z)/18:1(9Z)/0:0)
13. 2-MLCL(10:0/16:1(9Z)/18:1(9Z)/0:0) => 2-MLCL(10:0/16:1(9Z)/18:1(9Z)/0:0) (the change is not specified)
14. 2-MLCL(10:0/16:1(9Z)/18:1(9Z)/0:0) => CL(10:0/16:1(9Z)/18:1(9Z)/26:1(9Z)); catalysed by transacylase Taz1p (CENPK1137D_1833)

References
PMID 8196651, PMID 7961476, PMID 15210723, PMID 7476212, PMID 8789261, PMID 9169874, PMID 11544256, PMID 8196765, PMID 24374639, PMID 7608137, PMID 1332308, PMID 8972579, PMID 8203164

Pathway: Cardiolipin Biosynthesis CL(10:0/16:1(9Z)/18:1(9Z)/26:1(9Z)) (SMP0004759, PW005557)